One subsystem of KBase model GCF_001042595.1, a genome-scale metabolic model of Bifidobacterium dentium JCM 1195 = DSM 20436: 11 reactions and 8 genes.
The model file names no subsystems; reactions are grouped by the subsystem or pathway that their identifiers have in BiGG, VMH, KEGG or MetaCyc, so a group may be only a fragment of its pathway.

1. Methylthioadenosine methylthioribohydrolase, EC 3.2.2.16, 3.2.2.9
   H2O + 5-Methylthioadenosine ⇌ Adenine + 5-Methylthio-D-ribose  (cytosol)
   Genes: mtnN [BBDE_RS01860]

2. S-Adenosyl-L-homocysteine homocysteinylribohydrolase, EC 3.2.2.9
   H2O + S-Adenosyl-homocysteine ⇌ Adenine + S-Ribosylhomocysteine  (cytosol)
   Genes: mtnN [BBDE_RS01860]

3. O-acetyl-L-homoserine acetate-lyase (L-homocysteine forming)
   H2S2O3 + O-Acetyl-L-homoserine + trdrd → Acetate + H+ + Sulfite + Homocysteine + trdox  (cytosol)
   Genes: BBDE_RS02740 and BBDE_RS03950

4. 5-Methyltetrahydropteroyltri-L-glutamate:L-homocysteine S-methyltransferase, EC 2.1.1.14
   Homocysteine + 5-Methyltetrahydropteroyltri-L-glutamate ⇌ L-Methionine + Tetrahydropteroyltri-L-glutamate  (cytosol)
   Genes: metE [BBDE_RS05265]

5. ATP:L-methionine S-adenosyltransferase, EC 2.5.1.6
   H2O + ATP + L-Methionine → Phosphate + PPi + S-Adenosyl-L-methionine + H+  (cytosol)
   Genes: metK [BBDE_RS03640]

6. S-Adenosyl-L-homocysteine hydrolase, EC 3.3.1.1
   H2O + S-Adenosyl-homocysteine ⇌ Homocysteine + Adenosine  (cytosol)
   Genes: BBDE_RS02310

7. 5-Methyltetrahydrofolate:L-homocysteine S-methyltransferase, EC 2.1.1.13
   Homocysteine + 5-Methyltetrahydrofolate → L-Methionine + Tetrahydrofolate  (cytosol)

8. L-Cysteine hydrogen-sulfide-lyase (deaminating; pyruvate-forming), EC 4.1.99.1, 4.4.1.1, 4.4.1.28
   H2O + L-Cysteine → NH3 + Pyruvate + H+ + H2S  (cytosol)
   Genes: BBDE_RS03400

9. O4-succinyl-L-homoserine:hydrogen sulfide S-(3-amino-3-carboxypropyl)transferase, EC 2.5.1.-, 2.5.1.48
   H2S + O-Succinyl-L-homoserine → Succinate + Homocysteine  (cytosol)
   Genes: BBDE_RS02740 and BBDE_RS03950

10. O-acetyl-L-homoserine:hydrogen sulfide S-(3-amino-3-carboxypropyl)transferase, EC 2.5.1.49, 4.2.99.10
   H2S + O-Acetyl-L-homoserine → Acetate + Homocysteine  (cytosol)
   Genes: BBDE_RS02740 and BBDE_RS03950

11. Succinyl-CoA:L-homoserine O-succinyltransferase, EC 2.3.1.46
   Succinyl-CoA + L-Homoserine → CoA + O-Succinyl-L-homoserine  (cytosol)
   Genes: BBDE_RS09380

Subsystem: Cysteine and methionine metabolism